One subsystem of 12918_2018_542_MOESM2_ESM (PNNL-CompBio/Yarrowia-Modeling), a genome-scale metabolic model of Yarrowia lipolytica CLIB122: 4 reactions and 6 genes.

reaction | equation | compartment | EC | gene rule | PMID
2-Oxoisovalerate dehydrogenase | NAD+ + Coenzyme_A + 4 Methyl 2 oxopentanoate → CO2 + Nicotinamide adenine dinucleotide reduced + 3-Methylbutanoyl-CoA | cytoplasm | - | (YALI0D08690g or YALI0F05038g) and YALI0D20768g and YALI0D23815g | -
isovaleryl-coa dehydrogenase | NAD+ + 3-Methylbutanoyl-CoA → H + Nicotinamide adenine dinucleotide reduced + 3-Methybut-2-enoyl-CoA | cytoplasm | 1.3.8.4, 1.3.8.7, 1.3.99.10 | YALI0E12573g | -
3-methylcrotonyl-coa carboxylase | ATP + Bicarbonate + 3-Methybut-2-enoyl-CoA → H + Phosphate + ADP + 3-Methylglutaconyl-CoA | cytoplasm | 6.4.1.4 | YALI0B14619g | -
Methylglutaconyl-coa hydratase | H2O + 3-Methylglutaconyl-CoA → Hydroxymethylglutaryl_CoA | cytoplasm | 4.2.1.18 | - | -

Subsystem: Branched chain amino acid degradation